Glutamate metabolism in Pseudomonas putida KT2440
Subsystem of Putida (Unsaif/metabolic_modelling_advancements), a genome-scale metabolic model of Pseudomonas putida KT2440. It holds 6 reactions and 10 genes.
The model file names no subsystems; reactions are grouped by the subsystem or pathway that their identifiers have in BiGG, VMH, KEGG or MetaCyc, so a group may be only a fragment of its pathway.

reaction | equation | compartment | EC | gene rule | PMID
GLNS: Glutamine synthetase | ATP + L-Glutamate + Ammonium => ADP + L-Glutamine + H+ + Phosphate | cytosol | 6.3.1.2 | NP_746513.1 or NP_747147.1 or NP_747400.1 | -
GLUN: Glutaminase | L-Glutamine + H2O => L-Glutamate + Ammonium | cytosol | 6.3.5.5 | NP_743320.1 or NP_744601.1 | -
GLUDC: Glutamate Decarboxylase | L-Glutamate + H+ => 4-Aminobutanoate + CO2 | cytosol | 4.1.1.15 | NP_742730.1 | -
GLUDxi: Glutamate dehydrogenase  NAD | L-Glutamate + H2O + NAD+ => 2-Oxoglutarate + H+ + NADH + Ammonium | cytosol | 1.4.1.4 | NP_744230.2 | -
GLUDy: Glutamate dehydrogenase (NADP) | L-Glutamate + H2O + NADP+ <=> 2-Oxoglutarate + H+ + NADPH + Ammonium | cytosol | 1.4.1.4 | NP_742836.1 | -
GLUSy: Glutamate synthase (NADPH) | 2-Oxoglutarate + L-Glutamine + H+ + NADPH => 2 L-Glutamate + NADP+ | cytosol | 1.4.1.13 | NP_747176.1 and NP_747177.1 | -

Genes: NP_746513.1, NP_747147.1, NP_747400.1, NP_742730.1, NP_744230.2, NP_742836.1, NP_743320.1, NP_744601.1, NP_747176.1, NP_747177.1